A KEGG organism pathway
Organism: Dehalococcoides mccartyi CG4 (Prokaryotes > Bacteria > Chloroflexota > Dehalococcoides)
Genes are placed on KEGG's reference pathway by orthology. The organism may not use every step.

Reactions:
- L-Glutamate => L-Glutamyl 5-phosphate. ATP + L-Glutamate <=> ADP + L-Glutamyl 5-phosphate (R00239, EC 2.7.2.11). Catalysed by glutamate 5-kinase: X793_05865.
- L-Glutamyl 5-phosphate => L-Glutamate 5-semialdehyde. L-Glutamate 5-semialdehyde + Orthophosphate + NADP+ <=> L-Glutamyl 5-phosphate + NADPH + H+ (R03313, EC 1.2.1.41). Catalysed by glutamate-5-semialdehyde dehydrogenase: X793_05895.

This pathway is Carbapenem biosynthesis - Dehalococcoides mccartyi CG4.
KEGG pathway dmy00332
Class: Metabolism > Biosynthesis of other secondary metabolites
